One subsystem of MegaModel for ASV00257;seqs=100570;samples=517 from 1 members (ModelSEED/MicrobiomeNotebooks), a genome-scale metabolic model of an organism or community that the file does not name: 26 reactions and 5 genes.
The model file names no subsystems; reactions are grouped by the subsystem or pathway that their identifiers have in BiGG, VMH, KEGG or MetaCyc, so a group may be only a fragment of its pathway.

1. Endotoxin Synthesis (lauroyl transferase), EC 2.3.1.-
   Dodecanoyl-ACP (n-C12:0ACP) + KDO(2)-lipid IV(A) → acyl carrier protein + KDO(2)-lipid IV(A) with laurate  (cytosol)
   MetaNetX MNXR37169

2. UDP-N-acetylglucosamine acyltransferase, EC 2.3.1.129
   (R)-3-Hydroxytetradecanoyl-[acyl-carrier protein] + UDP-N-acetyl-alpha-D-glucosamine(2-) ⇌ UDP-3-O-(3-hydroxytetradecanoyl)-N-acetylglucosamine + acyl carrier protein  (cytosol)
   Genes: g.1522.peg.554
   MetaNetX MNXR38095

3. UDP-3-O-acetylglucosamine deacetylase, EC 3.5.1.108
   H2O + UDP-3-O-(3-hydroxytetradecanoyl)-N-acetylglucosamine → Acetate + UDP-3-O-(3-hydroxytetradecanoyl)-D-glucosamine  (cytosol)
   MetaNetX MNXR56025

4. UDP-3-O-(3-hydroxymyristoyl)glucosamine acyltransferase, EC 2.3.1.191
   UDP-3-O-(3-hydroxytetradecanoyl)-D-glucosamine + (R)-3-Hydroxytetradecanoyl-[acyl-carrier protein] → acyl carrier protein + H+ + UDP-2,3-bis(3-hydroxytetradecanoyl)glucosamine  (cytosol)
   Genes: g.1522.peg.777
   MetaNetX MNXR38093

5. Lipid A disaccaride synthase, EC 2.4.1.182
   2,3-Bis(3-hydroxytetradecanoyl)-beta-D-glucosaminyl 1-phosphate + UDP-2,3-bis(3-hydroxytetradecanoyl)glucosamine → Lipid A Disaccharide + H+ + UDP  (cytosol)
   Genes: g.1522.peg.845
   MetaNetX MNXR55674

6. Tetraacyldisaccharide 4kinase, EC 2.7.1.130
   ATP + Lipid A Disaccharide → ADP + H+ + 2,3,23-Tetrakis(beta-hydroxymyristoyl)-D-glucosaminyl-1,6-beta-D-glucosamine 1,4-bisphosphate  (cytosol)
   Genes: g.1522.peg.1019
   MetaNetX MNXR5010

7. 3-deoxy-D-manno-octulosonic acid transferase, EC 2.4.99.12
   2,3,23-Tetrakis(beta-hydroxymyristoyl)-D-glucosaminyl-1,6-beta-D-glucosamine 1,4-bisphosphate + CMP-3-deoxy-D-manno-octulosonate → CMP + H+ + KDO-lipid IV(A)  (cytosol)
   MetaNetX MNXR3619

8. UDP-sugar hydrolase, EC 3.6.1.45
   H2O + UDP-2,3-bis(3-hydroxytetradecanoyl)glucosamine → 2 H+ + 2,3-Bis(3-hydroxytetradecanoyl)-beta-D-glucosaminyl 1-phosphate + UMP  (cytosol)
   MetaNetX MNXR5314

9. Endotoxin Synthesis (myristoyl transferase), EC 2.3.1.-
   KDO(2)-lipid IV(A) with laurate + Myristoyl-ACP (n-C14:0ACP) → KDO(2)-lipid (A) + acyl carrier protein  (cytosol)
   MetaNetX MNXR26675

10. heptosyltransferase I (LPS core synthesis), EC 2.4.1.-
   ADP-L-glycero-D-manno-heptose + KDO(2)-lipid (A) → heptosyl-kdo2-lipidA + ADP + H+  (cytosol)
   MetaNetX MNXR2941

11. heptosyltransferase II (LPS core synthesis), EC 2.4.1.-
   ADP-L-glycero-D-manno-heptose + heptosyl-kdo2-lipidA → ADP + H+ + heptosyl-heptosyl-kdo2-lipidA  (cytosol)
   MetaNetX MNXR2942

12. LPS heptose kinase I (LPS core synthesis), EC 2.7.1.166
   heptosyl-heptosyl-kdo2-lipidA + ATP → phospho-heptosyl-heptosyl-kdo2-lipidA + ADP + H+  (cytosol)
   MetaNetX MNXR69227

13. heptosyltransferase III (LPS core synthesis), EC 2.4.1.-
   ADP-L-glycero-D-manno-heptose + phospho-heptosyl-heptosyl-kdo2-lipidA → ADP + H+ + heptosyl-phospho-heptosyl-heptosyl-kdo2-lipidA  (cytosol)
   MetaNetX MNXR83108

14. LPS heptose kinase II (LPS core synthesis), EC 2.7.1.167
   heptosyl-phospho-heptosyl-heptosyl-kdo2-lipidA + ATP → phospho-heptosyl-phospho-heptosyl-heptosyl-kdo2-lipidA + ADP + H+  (cytosol)
   MetaNetX MNXR69228

15. 3-deoxy-D-manno-octulosonic acid transferase III (LPS core biosynthesis), EC 2.4.99.12
   CMP-3-deoxy-D-manno-octulosonate + phospho-heptosyl-phospho-heptosyl-heptosyl-kdo2-lipidA → kdo-phospho-heptosyl-phospho-heptosyl-heptosyl-kdo2-lipidA + CMP + H+  (cytosol)
   MetaNetX MNXR69478

16. rhamnosyltransferase I (LPS core biosynthesis), EC 2.4.1.-
   dTDP-L-rhamnose + kdo-phospho-heptosyl-phospho-heptosyl-heptosyl-kdo2-lipidA → dTDP + H+ + inner core oligosaccharide lipid A (E coli)  (cytosol)
   MetaNetX MNXR94267

17. glucosyltransferase I (LPS core synthesis), EC 2.4.1.-
   inner core oligosaccharide lipid A (E coli) + UDPglucose → glucosyl-inner core oligosaccharide lipid A + H+ + UDP  (cytosol)
   MetaNetX MNXR94192

18. galactosyltransferase I (LPS core synthesis), EC 2.4.1.-
   glucosyl-inner core oligosaccharide lipid A + UDPglucose → galactosyl-glucosyl-inner core oligosaccharide lipid A + H+ + UDP  (cytosol)
   MetaNetX MNXR69104

19. glucosyltransferase II (LPS core synthesis), EC 2.4.1.-
   galactosyl-glucosyl-inner core oligosaccharide lipid A + UDPglucose → glucosyl-galactosyl-glucosyl-inner core oligosaccharide lipid A + H+ + UDP  (cytosol)
   MetaNetX MNXR69158

20. glucosyltransferase III (LPS core synthesis), EC 2.4.1.-
   glucosyl-galactosyl-glucosyl-inner core oligosaccharide lipid A + UDPglucose → glucosyl-glucosyl-galactosyl-glucosyl-inner core oligosaccharide lipid A + H+ + UDP  (cytosol)
   MetaNetX MNXR69159

21. heptosyltransferase IV (LPS core synthesis), EC 2.4.1.56
   ADP-L-glycero-D-manno-heptose + glucosyl-glucosyl-galactosyl-glucosyl-inner core oligosaccharide lipid A → core oligosaccharide lipid A + ADP + H+  (cytosol)
   MetaNetX MNXR83109

22. D-glycero-D-manno-heptose 7-phosphate kinase, EC 2.7.1.167, 2.7.7.70
   D-Glycero-D-manno-heptose 7-phosphate + ATP → D-Glycero-D-manno-heptose 1,7-bisphosphate + ADP + H+  (cytosol)
   MetaNetX MNXR58824

23. D-glycero-D-manno-heptose 1,7-bisphosphate phosphatase, EC 3.1.3.82, 3.1.3.83
   D-Glycero-D-manno-heptose 1,7-bisphosphate + H2O → D-Glycero-D-manno-heptose 1-phosphate + phosphate  (cytosol)
   MetaNetX MNXR2786

24. D-glycero-D-manno-hepose 1-phosphate adenyltransferase, EC 2.7.1.167, 2.7.7.70
   D-Glycero-D-manno-heptose 1-phosphate + ATP + H+ → ADP-D-glycero-D-manno-heptose + Diphosphate  (cytosol)
   MetaNetX MNXR74523

25. ADP-D-glycero-D-manno-heptose epimerase, EC 5.1.3.20
   ADP-D-glycero-D-manno-heptose → ADP-L-glycero-D-manno-heptose  (cytosol)
   MetaNetX MNXR74422

26. 3-deoxy-manno-octulosonate cytidylyltransferase, EC 2.7.7.38
   3-Deoxy-D-manno-2-octulosonate + CTP → CMP-3-deoxy-D-manno-octulosonate + Diphosphate  (cytosol)
   Genes: g.1522.peg.1585
   MetaNetX MNXR69298

Subsystem: Lipopolysaccharide Biosynthesis / Recycling